One subsystem of 2702.493 (emmamglass/bacterialvaginosis_interactions), a genome-scale metabolic model of Gardnerella vaginalis: 20 reactions and 2 genes.
The model file names no subsystems; reactions are grouped by the subsystem or pathway that their identifiers have in BiGG, VMH, KEGG or MetaCyc, so a group may be only a fragment of its pathway.
Gene identifiers with a prefix, such as gvg:HMPREF0421_20841, appear to be sequence matches in KEGG and can belong to other species.

reaction | equation | compartment | EC | gene rule | PMID
Trichloroethanol:NAD+ oxidoreductase | Chloral hydrate + NADH + H+ <=> Trichloroethanol + H2O + NAD | cytosol | 1.1.1.1 | gvg:HMPREF0421_20841 | -
glutathione-S-transferase | 2,3-Epoxyaflatoxin B1 + GSH <=> Aflatoxin B1exo-8,9-epoxide-GSH | cytosol | 2.5.1.18 | abs:AZOBR_p1130155 | -
1,1-Dichloroethylene-Epoxide:Glutathione S-(Chloroepoxyethyl)Transferase [2-(S-Glutathionyl)Acetyl-Chloride-Forming] | 2,2-Dichlorooxirane + GSH <=> 2-(S-Glutathionyl)acetyl chloride + Cl- + H+ | cytosol | 2.5.1.18 | abs:AZOBR_p1130155 | -
Trichloroethene:Glutathione S-(1,2-Dichlorovinyl)Transferase | TCE + GSH <=> DCVG + H+ + Cl- | cytosol | 2.5.1.18 | abs:AZOBR_p1130155 | -
2-(S-Glutathionyl)Acetyl-Chloride:Glutathione 2-(S-Glutathionyl)Acetyltransferase | GSH + 2-(S-Glutathionyl)acetyl chloride <=> 2-(S-Glutathionyl)acetyl glutathione + H+ + Cl- | cytosol | 2.5.1.18 | abs:AZOBR_p1130155 | -
Chloroacetyl-Chloride:Glutathione S-Chloroacetyltransferase | Chloroacetyl chloride + GSH <=> S-(2-Chloroacetyl)glutathione + H+ + Cl- | cytosol | 2.5.1.18 | abs:AZOBR_p1130155 | -
1-Nitro-5-Hydroxy-6-Glutathionyl-5,6-Dihydronaphthalene Glutathione-Lyase (Epoxide-Forming) | 1-Nitronaphthalene-5,6-oxide + GSH <=> 1-Nitro-5-hydroxy-6-glutathionyl-5,6-dihydronaphthalene | cytosol | 2.5.1.18 | abs:AZOBR_p1130155 | -
1-Nitro-7-Hydroxy-8-Glutathionyl-7,8-Dihydronaphthalene Glutathione-Lyase (Epoxide-Forming) | 1-Nitronaphthalene-7,8-oxide + GSH <=> 1-Nitro-7-hydroxy-8-glutathionyl-7,8-dihydronaphthalene | cytosol | 2.5.1.18 | abs:AZOBR_p1130155 | -
2,3-Dihydro-2-S-Glutathionyl-3-Hydroxy Bromobenzene Glutathione-Lyase (Epoxide-Forming) | Bromobenzene-2,3-oxide + GSH <=> 2,3-Dihydro-2-S-glutathionyl-3-hydroxy bromobenzene | cytosol | 2.5.1.18 | abs:AZOBR_p1130155 | -
7,8-dihydro-7-hydroxy-8-S-glutathionyl-benzo[a]pyrene hydrolase | Benzo[a]pyrene-cis-7,8-dihydrodiol + GSH <=> 7,8-Dihydro-7-hydroxy-8-S-glutathionyl-benzo[a]pyrene + H2O | cytosol | 2.5.1.18 | abs:AZOBR_p1130155 | -
(1S)-Hydroxy-(2S)-Glutathionyl-1,2-Dihydronaphthalene Glutathione-Lyase (Epoxide-Forming) | (1S,2R)-Naphthalene epoxide + GSH <=> (1S)-Hydroxy-(2S)-glutathionyl-1,2-dihydronaphthalene | cytosol | 2.5.1.18 | abs:AZOBR_p1130155 | -
S-(2,2-Dichloro-1-Hydroxy)Ethyl-Glutathione 2,2-Dichloroacetaldehyde-Lyase (Glutathione-Forming) | 2,2-Dichloroacetaldehyde + GSH <=> S-(2,2-Dichloro-1-hydroxy)ethyl glutathione | cytosol | 2.5.1.18 | abs:AZOBR_p1130155 | -
4,5-Dihydro-4-Hydroxy-5-S-Glutathionyl-Benzo[A]Pyrene Glutathione-Lyase (Epoxide-Forming) | Benzo[a]pyrene-4,5-oxide + GSH <=> 4,5-Dihydro-4-hydroxy-5-S-glutathionyl-benzo[a]pyrene | cytosol | 2.5.1.18 | abs:AZOBR_p1130155 | -
2-Bromoacetaldehyde:Glutathione S-(Formylmethyl)Transferase | 2-Bromoacetaldehyde + GSH <=> HBr + S-(Formylmethyl)glutathione + H+ | cytosol | 2.5.1.18 | abs:AZOBR_p1130155 | -
1,2-Dibromoethane:Glutathione Ethylenetransferase | 1,2-Dibromoethane + GSH <=> Glutathione episulfonium ion + H+ + 2 HBr | cytosol | 2.5.1.18 | abs:AZOBR_p1130155 | -
(1R)-Glutathionyl-(2R)-Hydroxy-1,2-Dihydronaphthalene Glutathione-Lyase (Epoxide-Forming) | GSH + (1S,2R)-Naphthalene epoxide <=> (1R)-Glutathionyl-(2R)-hydroxy-1,2-dihydronaphthalene | cytosol | 2.5.1.18 | abs:AZOBR_p1130155 | -
3,4-Dihydro-3-Hydroxy-4-S-Glutathionyl Bromobenzene Glutathione-Lyase (Epoxide-Forming) | Bromobenzene-3,4-oxide + GSH <=> 3,4-Dihydro-3-hydroxy-4-S-glutathionyl bromobenzene | cytosol | 2.5.1.18 | abs:AZOBR_p1130155 | -
1-Nitro-5-Glutathionyl-6-Hydroxy-5,6-Dihydronaphthalene Glutathione-Lyase (Epoxide-Forming) | GSH + 1-Nitronaphthalene-5,6-oxide <=> 1-Nitro-5-glutathionyl-6-hydroxy-5,6-dihydronaphthalene | cytosol | 2.5.1.18 | abs:AZOBR_p1130155 | -
(1R)-Hydroxy-(2R)-Glutathionyl-1,2-Dihydronaphthalene Glutathione-Lyase (Epoxide-Forming) | (1R,2S)-Naphthalene epoxide + GSH <=> (1R)-Hydroxy-(2R)-glutathionyl-1,2-dihydronaphthalene | cytosol | 2.5.1.18 | abs:AZOBR_p1130155 | -
1-Nitro-7-Glutathionyl-8-Hydroxy-7,8-Dihydronaphthalene Glutathione-Lyase (Epoxide-Forming) | GSH + 1-Nitronaphthalene-7,8-oxide <=> 1-Nitro-7-glutathionyl-8-hydroxy-7,8-dihydronaphthalene | cytosol | 2.5.1.18 | abs:AZOBR_p1130155 | -

Subsystem: Metabolism of xenobiotics by cytochrome P450